A KEGG organism pathway
Organism: Shewanella sp. LZH-2 (Prokaryotes > Bacteria > other Gammaproteobacteria > Shewanella)
Derived from the reference map by orthology, which does not show that the pathway is active here.
Only part of this genome's gene assignments is listed here.

Reaction sequence 1 (genes listed for only part of it)
1) 5-Phospho-alpha-D-ribose 1-diphosphate + L-Glutamine => 5-Phosphoribosylamine. 5-Phosphoribosylamine + Diphosphate + L-Glutamate <=> L-Glutamine + 5-Phospho-alpha-D-ribose 1-diphosphate + H2O (R01072, EC 2.4.2.14). Catalysed by amidophosphoribosyltransferase: purF (JM642_07415).
2) 5-Phosphoribosylamine => 5'-Phosphoribosylglycinamide. ATP + 5-Phosphoribosylamine + Glycine <=> ADP + Orthophosphate + 5'-Phosphoribosylglycinamide (R04144, EC 6.3.4.13). Catalysed by phosphoribosylamine---glycine ligase: purD (JM642_18420).
3) 5'-Phosphoribosylglycinamide => 5'-Phosphoribosyl-N-formylglycinamide. 10-Formyltetrahydrofolate + 5'-Phosphoribosylglycinamide <=> Tetrahydrofolate + 5'-Phosphoribosyl-N-formylglycinamide (R04325, EC 2.1.2.2). Catalysed by phosphoribosylglycinamide formyltransferase 1: purN (JM642_08390).
4) 5'-Phosphoribosyl-N-formylglycinamide => 2-(Formamido)-N1-(5'-phosphoribosyl)acetamidine. ATP + 5'-Phosphoribosyl-N-formylglycinamide + L-Glutamine + H2O <=> ADP + Orthophosphate + 2-(Formamido)-N1-(5'-phosphoribosyl)acetamidine + L-Glutamate (R04463, EC 6.3.5.3). Catalysed by phosphoribosylformylglycinamidine synthase: purL (JM642_06350).
5) 2-(Formamido)-N1-(5'-phosphoribosyl)acetamidine => Aminoimidazole ribotide. ATP + 2-(Formamido)-N1-(5'-phosphoribosyl)acetamidine <=> ADP + Orthophosphate + Aminoimidazole ribotide (R04208, EC 6.3.3.1). Catalysed by phosphoribosylformylglycinamidine cyclo-ligase: purM (JM642_08395).
6) Aminoimidazole ribotide => 5-Carboxyamino-1-(5-phospho-D-ribosyl)imidazole. ATP + Aminoimidazole ribotide + HCO3- <=> ADP + Orthophosphate + 5-Carboxyamino-1-(5-phospho-D-ribosyl)imidazole (R07404, EC 6.3.4.18). Catalysed by 5-(carboxyamino)imidazole ribonucleotide synthase: purK (JM642_05215).
7) 5-Carboxyamino-1-(5-phospho-D-ribosyl)imidazole <=> 1-(5-Phospho-D-ribosyl)-5-amino-4-imidazolecarboxylate (R07405, EC 5.4.99.18). Catalysed by 5-(carboxyamino)imidazole ribonucleotide mutase: purE (JM642_05220).
8) 1-(5-Phospho-D-ribosyl)-5-amino-4-imidazolecarboxylate <=> 1-(5'-Phosphoribosyl)-5-amino-4-(N-succinocarboxamide)-imidazole. Reaction R04591.
9) 1-(5'-Phosphoribosyl)-5-amino-4-(N-succinocarboxamide)-imidazole <=> 1-(5'-Phosphoribosyl)-5-amino-4-imidazolecarboxamide. 1-(5'-Phosphoribosyl)-5-amino-4-(N-succinocarboxamide)-imidazole <=> Fumarate + 1-(5'-Phosphoribosyl)-5-amino-4-imidazolecarboxamide (R04559, EC 4.3.2.2). Catalysed by adenylosuccinate lyase: purB (JM642_08755).
10) 1-(5'-Phosphoribosyl)-5-amino-4-imidazolecarboxamide => 1-(5'-Phosphoribosyl)-5-formamido-4-imidazolecarboxamide. 10-Formyltetrahydrofolate + 1-(5'-Phosphoribosyl)-5-amino-4-imidazolecarboxamide <=> Tetrahydrofolate + 1-(5'-Phosphoribosyl)-5-formamido-4-imidazolecarboxamide (R04560, EC 2.1.2.3). Catalysed by phosphoribosylaminoimidazolecarboxamide formyltransferase / IMP cyclohydrolase: purH (JM642_18415).
11) 1-(5'-Phosphoribosyl)-5-formamido-4-imidazolecarboxamide <=> IMP. IMP + H2O <=> 1-(5'-Phosphoribosyl)-5-formamido-4-imidazolecarboxamide (R01127, EC 3.5.4.10). Catalysed by phosphoribosylaminoimidazolecarboxamide formyltransferase / IMP cyclohydrolase: purH.

Reaction sequence 2
1) IMP => Xanthosine 5'-phosphate. IMP + NAD+ + H2O <=> Xanthosine 5'-phosphate + NADH + H+ (R01130, EC 1.1.1.205). Catalysed by IMP dehydrogenase: guaB (JM642_06330).
2) Xanthosine 5'-phosphate => GMP. ATP + Xanthosine 5'-phosphate + Ammonia <=> AMP + Diphosphate + GMP (R01230, EC 6.3.5.2). Catalysed by GMP synthase (glutamine-hydrolysing): guaA (JM642_06335). Alternatively: ATP + Xanthosine 5'-phosphate + L-Glutamine + H2O <=> AMP + Diphosphate + GMP + L-Glutamate (R01231, EC 6.3.5.2). Catalysed by GMP synthase (glutamine-hydrolysing): guaA.
3) GMP <=> GDP. ATP + GMP <=> ADP + GDP (R00332, EC 2.7.4.8). Catalysed by guanylate kinase: gmk (JM642_18705).
4) GDP <=> GTP. ATP + GDP <=> ADP + GTP (R00330, EC 2.7.4.6). Catalysed by nucleoside-diphosphate kinase: ndk (JM642_09480).

Reaction sequence 3
1) ADP => dADP. dADP + Thioredoxin disulfide + H2O <=> Thioredoxin + ADP (R02017, EC 1.17.4.1). Catalysed by ribonucleoside-diphosphate reductase alpha chain: nrdA (JM642_10455); ribonucleoside-diphosphate reductase beta chain: nrdB (JM642_10460).
2) dADP <=> dATP. ATP + dADP <=> ADP + dATP (R01137, EC 2.7.4.6). Catalysed by nucleoside-diphosphate kinase: ndk.
3) New starting compound: GDP => dGDP. dGDP + Thioredoxin disulfide + H2O <=> GDP + Thioredoxin (R02019, EC 1.17.4.1). Catalysed by ribonucleoside-diphosphate reductase alpha chain: nrdA; ribonucleoside-diphosphate reductase beta chain: nrdB.
4) dGDP <=> dGTP. ATP + dGDP <=> ADP + dGTP (R01857, EC 2.7.4.6). Catalysed by nucleoside-diphosphate kinase: ndk.
5) New starting compound: CDP => dCDP. dCDP + Thioredoxin disulfide + H2O <=> Thioredoxin + CDP (R02024, EC 1.17.4.1). Catalysed by ribonucleoside-diphosphate reductase alpha chain: nrdA; ribonucleoside-diphosphate reductase beta chain: nrdB.
6) dCDP => dCTP. ATP + dCDP <=> ADP + dCTP (R02326, EC 2.7.4.6). Catalysed by nucleoside-diphosphate kinase: ndk.
7) New starting compound: UDP => dUDP. dUDP + Thioredoxin disulfide + H2O <=> Thioredoxin + UDP (R02018, EC 1.17.4.1). Catalysed by ribonucleoside-diphosphate reductase alpha chain: nrdA; ribonucleoside-diphosphate reductase beta chain: nrdB.
8) dUDP => dUTP. ATP + dUDP <=> ADP + dUTP (R02331, EC 2.7.4.6). Catalysed by nucleoside-diphosphate kinase: ndk.

Reaction sequence 4 (genes listed for only part of it)
1) IMP => N6-(1,2-Dicarboxyethyl)-AMP. Reaction R01135.
2) N6-(1,2-Dicarboxyethyl)-AMP => AMP. N6-(1,2-Dicarboxyethyl)-AMP <=> Fumarate + AMP (R01083, EC 4.3.2.2). Catalysed by adenylosuccinate lyase: purB.
3) AMP <=> ADP. ATP + AMP <=> 2 ADP (R00127, EC 2.7.4.3). Catalysed by adenylate kinase: adk (JM642_11625).
4) ADP <=> ATP. ATP + NDP <=> ADP + Nucleoside triphosphate (R00331, EC 2.7.4.6). Catalysed by nucleoside-diphosphate kinase: ndk.

Reaction sequence 5 (genes listed for only part of it)
1) AMP => IMP. Reaction R00181.
2) IMP => Inosine. IMP + H2O <=> Inosine + Orthophosphate (R01126, EC 3.1.3.5, 3.1.3.-). Catalysed by 5'/3'-nucleotidase: surE (JM642_05690); GMP/IMP 5'-nucleotidase: yrfG (JM642_00775).
3) From the substrate of step 1: AMP => Adenosine. AMP + H2O <=> Adenosine + Orthophosphate (R00183, EC 3.1.3.5). Catalysed by 5'/3'-nucleotidase: surE.
4) Adenosine => Inosine. Adenosine + H2O <=> Inosine + Ammonia (R01560, EC 3.5.4.4). Catalysed by adenosine deaminase: add (JM642_20105); purine-nucleoside/S-methyl-5'-thioadenosine phosphorylase / adenosine deaminase: pgeF (JM642_05120).
5) Inosine <=> Hypoxanthine. Inosine + Orthophosphate <=> Hypoxanthine + alpha-D-Ribose 1-phosphate (R01863, EC 2.4.2.1). Catalysed by purine-nucleoside phosphorylase: deoD (JM642_08620), deoD (JM642_15100); purine-nucleoside/S-methyl-5'-thioadenosine phosphorylase / adenosine deaminase: pgeF.
6) Hypoxanthine => Xanthine. Reaction R01768 or R01769.
7) Xanthine => Urate. Reaction R02103 or R02107.

Reaction sequence 6 (genes listed for only part of it)
1) GMP => Guanosine. GMP + H2O <=> Guanosine + Orthophosphate (R01227, EC 3.1.3.5, 3.1.3.-). Catalysed by 5'/3'-nucleotidase: surE; GMP/IMP 5'-nucleotidase: yrfG.
2) Guanosine <=> Guanine. Guanosine + Orthophosphate <=> Guanine + alpha-D-Ribose 1-phosphate (R02147, EC 2.4.2.1). Catalysed by purine-nucleoside phosphorylase: deoD; purine-nucleoside/S-methyl-5'-thioadenosine phosphorylase / adenosine deaminase: pgeF.
3) Guanine => Xanthine. Reaction R01676.
4) Xanthine => Urate. Reaction R02103 or R02107.

Further reactions
- D-Ribose 5-phosphate => 5-Phospho-alpha-D-ribose 1-diphosphate. ATP + D-Ribose 5-phosphate <=> AMP + 5-Phospho-alpha-D-ribose 1-diphosphate (R01049, EC 2.7.6.1). Catalysed by ribose-phosphate pyrophosphokinase: JM642_04110.
- 1-(5'-Phosphoribosyl)-5-amino-4-imidazolecarboxamide <=> 5-Amino-4-imidazolecarboxyamide. 1-(5'-Phosphoribosyl)-5-amino-4-imidazolecarboxamide + Diphosphate <=> 5-Amino-4-imidazolecarboxyamide + 5-Phospho-alpha-D-ribose 1-diphosphate (R04378, EC 2.4.2.7). Catalysed by adenine phosphoribosyltransferase: apt (JM642_11655).
- AMP => Adenine. AMP + H2O <=> Adenine + D-Ribose 5-phosphate (R00182, EC 3.2.2.4). Catalysed by pyrimidine/purine-5'-nucleotide nucleosidase: JM642_13740.
- Hypoxanthine => IMP. IMP + Diphosphate <=> Hypoxanthine + 5-Phospho-alpha-D-ribose 1-diphosphate (R01132, EC 2.4.2.8). Catalysed by hypoxanthine phosphoribosyltransferase: hpt (JM642_04280).
- Adenine <=> Deoxyadenosine. Deoxyadenosine + Orthophosphate <=> Adenine + 2-Deoxy-D-ribose 1-phosphate (R02557, EC 2.4.2.1). Catalysed by purine-nucleoside phosphorylase: deoD.
- dAMP <=> dADP. ATP + dAMP <=> ADP + dADP (R01547, EC 2.7.4.3). Catalysed by adenylate kinase: adk.
- dAMP <=> Deoxyadenosine. dAMP + H2O <=> Deoxyadenosine + Orthophosphate (R02088, EC 3.1.3.5, 3.1.3.89). Catalysed by 5'/3'-nucleotidase: surE; 5'-deoxynucleotidase: yfbR (JM642_10755).
- Deoxyadenosine => Deoxyinosine. Deoxyadenosine + H2O <=> Deoxyinosine + Ammonia (R02556, EC 3.5.4.4). Catalysed by adenosine deaminase: add.
- Deoxyinosine <=> Hypoxanthine. Deoxyinosine + Orthophosphate <=> Hypoxanthine + 2-Deoxy-D-ribose 1-phosphate (R02748, EC 2.4.2.1). Catalysed by purine-nucleoside phosphorylase: deoD.
- AMP <=> Adenine. AMP + Diphosphate <=> Adenine + 5-Phospho-alpha-D-ribose 1-diphosphate (R00190, EC 2.4.2.7). Catalysed by adenine phosphoribosyltransferase: apt.
- Inosine <=> IMP. ATP + Inosine <=> ADP + IMP (R01131, EC 2.7.1.73). Catalysed by inosine kinase: JM642_11615.
- Adenosine <=> Adenine. Adenosine + Orthophosphate <=> Adenine + alpha-D-Ribose 1-phosphate (R01561, EC 2.4.2.1). Catalysed by purine-nucleoside phosphorylase: deoD; purine-nucleoside/S-methyl-5'-thioadenosine phosphorylase / adenosine deaminase: pgeF.
- Xanthine => Xanthosine 5'-phosphate. Xanthosine 5'-phosphate + Diphosphate <=> Xanthine + 5-Phospho-alpha-D-ribose 1-diphosphate (R02142, EC 2.4.2.8). Catalysed by hypoxanthine phosphoribosyltransferase: hpt.
- Xanthosine 5'-phosphate => Xanthosine. Xanthosine 5'-phosphate + H2O <=> Xanthosine + Orthophosphate (R02719, EC 3.1.3.5). Catalysed by 5'/3'-nucleotidase: surE.
- Xanthosine <=> Xanthine. Xanthosine + Orthophosphate <=> Xanthine + alpha-D-Ribose 1-phosphate (R02297, EC 2.4.2.1). Catalysed by purine-nucleoside phosphorylase: deoD.
- ATP => AMP. ATP + H2O <=> AMP + Diphosphate (R00087, EC 3.6.1.9). Catalysed by nucleoside triphosphate diphosphatase: mazG (JM642_05655).
- 3',5'-Cyclic AMP => AMP. 3',5'-Cyclic AMP + H2O <=> AMP (R00191, EC 3.1.4.53). Catalysed by 3',5'-cyclic-AMP phosphodiesterase: cpdA (JM642_03930).
- ATP => dATP. ATP + Formate <=> dATP + CO2 + H2O (R11634, EC 1.1.98.6). Catalysed by ribonucleoside-triphosphate reductase (formate): nrdD (JM642_08100).
- GMP <=> Guanosine. ATP + Guanosine <=> ADP + GMP (R01228, EC 2.7.1.73). Catalysed by inosine kinase: JM642_11615.
- Guanine => GMP. GMP + Diphosphate <=> Guanine + 5-Phospho-alpha-D-ribose 1-diphosphate (R01229, EC 2.4.2.8). Catalysed by hypoxanthine phosphoribosyltransferase: hpt.
- dGTP => dGMP. dGTP + H2O <=> dGMP + Diphosphate (R01855, EC 3.6.1.-). Catalysed by XTP/dITP diphosphohydrolase: rdgB (JM642_06075).
- dGMP <=> Deoxyguanosine. dGMP + H2O <=> Deoxyguanosine + Orthophosphate (R01968, EC 3.1.3.5, 3.1.3.89). Catalysed by 5'/3'-nucleotidase: surE; 5'-deoxynucleotidase: yfbR.
- dGMP <=> dGDP. ATP + dGMP <=> ADP + dGDP (R02090, EC 2.7.4.8). Catalysed by guanylate kinase: gmk.
- N6-Succino-2-amino-2'-deoxyadenylate => dZMP. N6-Succino-2-amino-2'-deoxyadenylate <=> dZMP + Fumarate (R12851, EC 4.3.2.2). Catalysed by adenylosuccinate lyase: purB.
- dZMP => dZDP. dZMP + ATP <=> dZDP + ADP (R12852, EC 2.7.4.8). Catalysed by guanylate kinase: gmk.
- dZDP => dZTP. dZDP + ATP <=> dZTP + ADP (R12853, EC 2.7.4.6). Catalysed by nucleoside-diphosphate kinase: ndk.
- Deoxyguanosine <=> Guanine. Deoxyguanosine + Orthophosphate <=> Guanine + 2-Deoxy-D-ribose 1-phosphate (R01969, EC 2.4.2.1). Catalysed by purine-nucleoside phosphorylase: deoD.
- GTP => GMP. GTP + H2O <=> GMP + Diphosphate (R00426, EC 3.6.1.9). Catalysed by nucleoside triphosphate diphosphatase: mazG.
- GTP => Guanosine 3'-diphosphate 5'-triphosphate. ATP + GTP <=> AMP + Guanosine 3'-diphosphate 5'-triphosphate (R00429, EC 2.7.6.5). Catalysed by GTP pyrophosphokinase: relA (JM642_05630); GTP diphosphokinase / guanosine-3',5'-bis(diphosphate) 3'-diphosphatase: spoT (JM642_18715).
- Guanosine 3',5'-bis(diphosphate) <=> GDP. Guanosine 3',5'-bis(diphosphate) + H2O <=> GDP + Diphosphate (R00336, EC 3.1.7.2). Catalysed by GTP diphosphokinase / guanosine-3',5'-bis(diphosphate) 3'-diphosphatase: spoT.
- GTP => dGTP. GTP + Formate <=> dGTP + CO2 + H2O (R11633, EC 1.1.98.6). Catalysed by ribonucleoside-triphosphate reductase (formate): nrdD.
- ITP => IDP. ITP + H2O <=> IDP + Orthophosphate (R00719, EC 3.6.1.73). Catalysed by inosine/xanthosine triphosphatase: yjjX (JM642_16450).
- IDP <=> ITP. ATP + IDP <=> ADP + ITP (R00722, EC 2.7.4.6). Catalysed by nucleoside-diphosphate kinase: ndk.
- ITP => IMP. ITP + H2O <=> IMP + Diphosphate (R00720, EC 3.6.1.66). Catalysed by XTP/dITP diphosphohydrolase: rdgB; nucleoside triphosphate diphosphatase: mazG.
- ADP-ribose => D-Ribose 5-phosphate. ADP-ribose + H2O <=> AMP + D-Ribose 5-phosphate (R01054, EC 3.6.1.13, 3.6.1.-). Catalysed by ADP-ribose diphosphatase: nudF (JM642_03920); ADP compounds hydrolase: nudE (JM642_00810).
- XTP => Xanthosine 5'-phosphate. XTP + H2O <=> Xanthosine 5'-phosphate + Diphosphate (R02720, EC 3.6.1.66). Catalysed by XTP/dITP diphosphohydrolase: rdgB.
- dIDP <=> dITP. ATP + dIDP <=> ADP + dITP (R03530, EC 2.7.4.6). Catalysed by nucleoside-diphosphate kinase: ndk.
- dITP => 2'-Deoxyinosine 5'-phosphate. dITP + H2O <=> 2'-Deoxyinosine 5'-phosphate + Diphosphate (R03531, EC 3.6.1.66). Catalysed by XTP/dITP diphosphohydrolase: rdgB.
- 3'-AMP => Adenosine. 3'-AMP + H2O <=> Adenosine + Orthophosphate (R01562, EC 3.1.3.6). Catalysed by 5'/3'-nucleotidase: surE.
- Guanosine 3'-phosphate => Guanosine. Guanosine 3'-phosphate + H2O <=> Guanosine + Orthophosphate (R02148, EC 3.1.3.6). Catalysed by 5'/3'-nucleotidase: surE.
- Sulfate => Adenylyl sulfate. ATP + Sulfate <=> Diphosphate + Adenylyl sulfate (R00529, EC 2.7.7.4). Catalysed by sulfate adenylyltransferase subunit 1: cysN (JM642_04625); sulfate adenylyltransferase subunit 2: cysD (JM642_04620).
- Adenylyl sulfate => 3'-Phosphoadenylyl sulfate. ATP + Adenylyl sulfate <=> ADP + 3'-Phosphoadenylyl sulfate (R00509, EC 2.7.1.25). Catalysed by adenylylsulfate kinase: cysC (JM642_04635).

The pathway described above: Purine metabolism - Shewanella sp. LZH-2
KEGG pathway shel00230
Class: Metabolism > Nucleotide metabolism

Modules complete in this genome
- De novo purine biosynthesis, PRPP + glutamine => IMP (M00048)
- Adenine ribonucleotide biosynthesis, IMP => ADP,ATP (M00049)
- Guanine ribonucleotide biosynthesis, IMP => GDP,GTP (M00050)
- Deoxyribonucleotide biosynthesis, ADP/GDP/CDP/UDP => dATP/dGTP/dCTP/dUTP (M00053)
- PRPP biosynthesis, ribose-5P => PRPP (M00005)
